Methane metabolism in [Bacteroides] sp. 43 108 (metagenomic species pangenome msp_0646)
Subsystem of Gut microbiome atlas model msp_0646, a genome-scale metabolic model of [Bacteroides] sp. 43 108 (metagenomic species pangenome msp_0646). It holds 6 reactions.
The model file names no subsystems; reactions are grouped by the subsystem or pathway that their identifiers have in BiGG, VMH, KEGG or MetaCyc, so a group may be only a fragment of its pathway.

1. S-Formylglutathione hydrolase, EC 3.1.2.12
   H2O + S-Formylglutathione => GSH + Formate + H+  (cytosol)

2. rxn07849, EC 1.2.99.5
   H2O + Formylmethanofuran <=> Formate + Methanofuran  (cytosol)

3. Hydrogen:(acceptor) oxidoreductase, EC 1.12.98.1
   Coenzyme F420 + H2 => Reduced coenzyme F420  (cytosol)

4. ATP:D-fructose-6-phosphate 1-phosphotransferase, EC 2.7.1.11
   ATP + D-fructose-6-phosphate => ADP + D-fructose-1,6-bisphosphate  (cytosol)

5. D-Fructose-1,6-bisphosphate 1-phosphohydrolase, EC 3.1.3.11
   H2O + D-fructose-1,6-bisphosphate => Phosphate + H+ + D-fructose-6-phosphate  (cytosol)

6. D-Fructose-1,6-bisphosphate D-glyceraldehyde-3-phosphate-lyase, EC 4.1.2.13
   D-fructose-1,6-bisphosphate <=> Glycerone-phosphate + Glyceraldehyde3-phosphate  (cytosol)